One subsystem of KBase model GCF_000196695.1, a genome-scale metabolic model of Rhodococcus equi 103S: 3 reactions and 8 genes.
The model file names no subsystems; reactions are grouped by the subsystem or pathway that their identifiers have in BiGG, VMH, KEGG or MetaCyc, so a group may be only a fragment of its pathway.

reaction | equation | compartment | EC | gene rule | PMID
L-cysteinylglycine dipeptidase | H2O + Cys-Gly <=> Glycine + L-Cysteine | cytosol | 3.4.11.1, 3.4.11.2, 3.4.11.23 | (REQ_RS01045 and REQ_RS17475 and REQ_RS09095) or REQ_RS13910 or REQ_RS10580 or (REQ_RS22440 and REQ_RS14770) | -
glutathione gamma-glutamylaminopeptidase | L-Glutamate + Cys-Gly => H2O + GSH | cytosol | 2.3.2.2, 3.4.19.13 | - | -
Glutathione:hydrogen-peroxide oxidoreductase | H2O2 + 2 GSH => 2 H2O + Oxidized glutathione | cytosol | 1.11.1.9 | REQ_RS04020 | -

Subsystem: Glutathione metabolism